Gut microbiome atlas model msp_0708: Ubiquinone and other terpenoid-quinone biosynthesis
Organism: Ruminococcus sp. CAG:563 (metagenomic species pangenome msp_0708)
12 reactions.
The model file names no subsystems; reactions are grouped by the subsystem or pathway that their identifiers have in BiGG, VMH, KEGG or MetaCyc, so a group may be only a fragment of its pathway.

1. L-Tyrosine:2-oxoglutarate aminotransferase, EC 2.6.1.1, 2.6.1.1, 2.6.1.9, 2.6.1.5, 2.6.1.57, 2.6.1.9
   2-Oxoglutarate + L-Tyrosine <=> L-Glutamate + p-hydroxyphenylpyruvate  (cytosol)

2. Chorismate hydroxymutase, EC 5.4.4.2, 5.4.99.6
   Chorismate <=> Isochorismate  (cytosol)

3. 2-succinyl-5-enolpyruvyl-6-hydroxy-3-cyclohexene-1-carboxylate, EC 2.2.1.9
   2-Oxoglutarate + H+ + Isochorismate => CO2 + 2-Succinyl-5-enolpyruvyl-6-hydroxy-3-cyclohexene-1-carboxylate  (cytosol)

4. 2-succinyl-6-hydroxy-2,4-cyclohexadiene-1-carboxylate synthase, EC 4.2.99.20
   2-Succinyl-5-enolpyruvyl-6-hydroxy-3-cyclohexene-1-carboxylate => Pyruvate + SHCHC  (cytosol)

5. O-succinylbenzoate-CoA synthase, EC 4.2.1.-, 4.2.1.113
   SHCHC => H2O + Succinylbenzoate  (cytosol)

6. O-Succinylbenzoate:CoA ligase (AMP-forming), EC 6.2.1.26
   ATP + CoA + H+ + Succinylbenzoate => PPi + AMP + Succinylbenzoyl-CoA  (cytosol)

7. 2-octaprenyl-6-hydroxyphenol methylase, EC 2.1.1.64
   S-Adenosyl-L-methionine + 2-Octaprenyl-6-hydroxyphenol => S-Adenosyl-homocysteine + H+ + 2-Octaprenyl-6-methoxyphenol  (cytosol)

8. 3-demethylubiquinone-9 3-o-methyltransferase, EC 2.1.1.64
   S-Adenosyl-L-methionine + 2-Octaprenyl-3-methyl-5-hydroxy-6-methoxy-1,4-benzoquinone <=> S-Adenosyl-homocysteine + Ubiquinone-8  (cytosol)

9. S-adenosyl-L-methionine:3-polyprenylcatechol 1-O-methyltransferase, EC 2.1.1.-
   S-Adenosyl-L-methionine + 3-Polyprenylcatechol <=> S-Adenosyl-homocysteine + 2-Polyprenyl-6-methoxyphenol  (cytosol)

10. rxn03397, EC 2.1.1.-
   S-Adenosyl-L-methionine + 2-Octaprenyl-6-methoxy-1,4-benzoquinone => S-Adenosyl-homocysteine + H+ + 2-Octaprenyl-3-methyl-6-methoxy-1,4-benzoquinone  (cytosol)

11. rxn04674, EC 2.1.1.-
   S-Adenosyl-L-methionine + Demethylphylloquinone => S-Adenosyl-homocysteine + H+ + Vitamin K1  (cytosol)

12. s-adenosylmethione:2-demethylmenaquinol methyltransferase, EC 2.1.1.-
   S-Adenosyl-L-methionine + H+ + 2dmmq7 => S-Adenosyl-homocysteine + mql7  (cytosol)